# Biosynthesis of amino acids - Pseudodesulfovibrio cashew
KEGG pathway psel01230
Organism: Pseudodesulfovibrio cashew (Prokaryotes > Bacteria > Thermodesulfobacteriota > Pseudodesulfovibrio)
The steps and any description are KEGG's general ones. This genome's genes are matched to them by orthology.
Class: Pathway map

Valine/isoleucine biosynthesis, pyruvate => valine / 2-oxobutanoate => isoleucine (module M00019, complete in this genome):
Step 1: Pyruvate => (S)-2-Acetolactate. (S)-2-Acetolactate + CO2 <=> 2 Pyruvate (R00226, EC 2.2.1.6). Catalysed by acetolactate synthase I/II/III large subunit: ilvB (GM415_14535), ilvB (GM415_14780); acetolactate synthase I/III small subunit: ilvN (GM415_05510), ilvN (GM415_14530), ilvN (GM415_14775).
Step 2: (S)-2-Acetolactate <=> 3-Hydroxy-3-methyl-2-oxobutanoic acid (R05071, EC 1.1.1.86). Catalysed by ketol-acid reductoisomerase: ilvC (GM415_09135), ilvC (GM415_14525), ilvC (GM415_17865).
Step 3: 3-Hydroxy-3-methyl-2-oxobutanoic acid => (R)-2,3-Dihydroxy-3-methylbutanoate. (R)-2,3-Dihydroxy-3-methylbutanoate + NADP+ <=> 3-Hydroxy-3-methyl-2-oxobutanoic acid + NADPH + H+ (R04440, EC 1.1.1.86). Catalysed by ketol-acid reductoisomerase: ilvC.
Alternative to steps 2-3: (S)-2-Acetolactate => (R)-2,3-Dihydroxy-3-methylbutanoate. (R)-2,3-Dihydroxy-3-methylbutanoate + NADP+ <=> (S)-2-Acetolactate + NADPH + H+ (R04439, EC 1.1.1.86). Catalysed by ketol-acid reductoisomerase: ilvC.
Step 4: (R)-2,3-Dihydroxy-3-methylbutanoate => 3-Methyl-2-oxobutanoic acid. (R)-2,3-Dihydroxy-3-methylbutanoate <=> 3-Methyl-2-oxobutanoic acid + H2O (R04441, EC 4.2.1.9). Catalysed by dihydroxy-acid dehydratase: ilvD (GM415_07670).
Step 5: 3-Methyl-2-oxobutanoic acid <=> L-Valine. L-Valine + 2-Oxoglutarate <=> 3-Methyl-2-oxobutanoic acid + L-Glutamate (R01214, EC 2.6.1.42). Catalysed by branched-chain amino acid aminotransferase: GM415_12760, GM415_13500.
Step 6: New starting compound: 2-Oxobutanoate => (S)-2-Aceto-2-hydroxybutanoate. Pyruvate + 2-Oxobutanoate <=> (S)-2-Aceto-2-hydroxybutanoate + CO2 (R08648, EC 2.2.1.6). Catalysed by acetolactate synthase I/II/III large subunit: ilvB; acetolactate synthase I/III small subunit: ilvN.
Step 7: (S)-2-Aceto-2-hydroxybutanoate <=> (R)-3-Hydroxy-3-methyl-2-oxopentanoate (R05069, EC 1.1.1.86). Catalysed by ketol-acid reductoisomerase: ilvC.
Step 8: (R)-3-Hydroxy-3-methyl-2-oxopentanoate => (R)-2,3-Dihydroxy-3-methylpentanoate. (R)-2,3-Dihydroxy-3-methylpentanoate + NADP+ <=> (R)-3-Hydroxy-3-methyl-2-oxopentanoate + NADPH + H+ (R05068, EC 1.1.1.86). Catalysed by ketol-acid reductoisomerase: ilvC.
Step 9: (R)-2,3-Dihydroxy-3-methylpentanoate => (S)-3-Methyl-2-oxopentanoic acid. (R)-2,3-Dihydroxy-3-methylpentanoate <=> (S)-3-Methyl-2-oxopentanoic acid + H2O (R05070, EC 4.2.1.9). Catalysed by dihydroxy-acid dehydratase: ilvD.
Step 10: (S)-3-Methyl-2-oxopentanoic acid <=> L-Isoleucine. L-Isoleucine + 2-Oxoglutarate <=> (S)-3-Methyl-2-oxopentanoic acid + L-Glutamate (R02199, EC 2.6.1.42). Catalysed by branched-chain amino acid aminotransferase: GM415_12760, GM415_13500.

Lysine biosynthesis, DAP aminotransferase pathway, aspartate => lysine (module M00527, complete in this genome):
Step 1: L-Aspartate => 4-Phospho-L-aspartate. ATP + L-Aspartate <=> ADP + 4-Phospho-L-aspartate (R00480, EC 2.7.2.4). Catalysed by aspartate kinase: GM415_14375.
Step 2: 4-Phospho-L-aspartate => L-Aspartate 4-semialdehyde. L-Aspartate 4-semialdehyde + Orthophosphate + NADP+ <=> 4-Phospho-L-aspartate + NADPH + H+ (R02291, EC 1.2.1.11). Catalysed by aspartate-semialdehyde dehydrogenase: GM415_12755.
Step 3: L-Aspartate 4-semialdehyde => (2S,4S)-4-Hydroxy-2,3,4,5-tetrahydrodipicolinate. L-Aspartate 4-semialdehyde + Pyruvate <=> (2S,4S)-4-Hydroxy-2,3,4,5-tetrahydrodipicolinate + H2O (R10147, EC 4.3.3.7). Catalysed by 4-hydroxy-tetrahydrodipicolinate synthase: GM415_13715.
Step 4: (2S,4S)-4-Hydroxy-2,3,4,5-tetrahydrodipicolinate => 2,3,4,5-Tetrahydrodipicolinate. 2,3,4,5-Tetrahydrodipicolinate + NAD+ + H2O <=> (2S,4S)-4-Hydroxy-2,3,4,5-tetrahydrodipicolinate + NADH + H+ (R04198, EC 1.17.1.8). Catalysed by 4-hydroxy-tetrahydrodipicolinate reductase: GM415_14885. Alternatively: 2,3,4,5-Tetrahydrodipicolinate + NADP+ + H2O <=> (2S,4S)-4-Hydroxy-2,3,4,5-tetrahydrodipicolinate + NADPH + H+ (R04199, EC 1.17.1.8). Catalysed by 4-hydroxy-tetrahydrodipicolinate reductase: GM415_14885.
Step 5: 2,3,4,5-Tetrahydrodipicolinate => LL-2,6-Diaminoheptanedioate. LL-2,6-Diaminoheptanedioate + 2-Oxoglutarate <=> 2,3,4,5-Tetrahydrodipicolinate + L-Glutamate + H2O (R07613, EC 2.6.1.83). Catalysed by LL-diaminopimelate aminotransferase: GM415_14040.
Step 6: LL-2,6-Diaminoheptanedioate <=> meso-2,6-Diaminoheptanedioate (R02735, EC 5.1.1.7). Catalysed by diaminopimelate epimerase: GM415_04705.
Step 7: meso-2,6-Diaminoheptanedioate => L-Lysine. meso-2,6-Diaminoheptanedioate <=> L-Lysine + CO2 (R00451, EC 4.1.1.20). Catalysed by diaminopimelate decarboxylase: lysA (GM415_13995).

Tryptophan biosynthesis, chorismate => tryptophan (module M00023, complete in this genome):
Step 1: Chorismate => Anthranilate. Chorismate + Ammonia <=> Anthranilate + Pyruvate + H2O (R00985, EC 4.1.3.27). Catalysed by anthranilate synthase component I: GM415_01320; anthranilate synthase component II: GM415_01325. Alternatively: Chorismate + L-Glutamine <=> Anthranilate + Pyruvate + L-Glutamate (R00986, EC 4.1.3.27). Catalysed by anthranilate synthase component I: GM415_01320; anthranilate synthase component II: GM415_01325.
Step 2: Anthranilate => N-(5-Phospho-D-ribosyl)anthranilate. N-(5-Phospho-D-ribosyl)anthranilate + Diphosphate <=> Anthranilate + 5-Phospho-alpha-D-ribose 1-diphosphate (R01073, EC 2.4.2.18). Catalysed by anthranilate phosphoribosyltransferase: trpD (GM415_01330).
Step 3: N-(5-Phospho-D-ribosyl)anthranilate <=> 1-(2-Carboxyphenylamino)-1-deoxy-D-ribulose 5-phosphate (R03509, EC 5.3.1.24). Catalysed by phosphoribosylanthranilate isomerase: GM415_01340.
Step 4: 1-(2-Carboxyphenylamino)-1-deoxy-D-ribulose 5-phosphate => Indoleglycerol phosphate. 1-(2-Carboxyphenylamino)-1-deoxy-D-ribulose 5-phosphate <=> Indoleglycerol phosphate + CO2 + H2O (R03508, EC 4.1.1.48). Catalysed by indole-3-glycerol phosphate synthase: GM415_01335.
Step 5: Indoleglycerol phosphate => L-Tryptophan. L-Serine + Indoleglycerol phosphate <=> L-Tryptophan + D-Glyceraldehyde 3-phosphate + H2O (R02722, EC 4.2.1.20). Catalysed by tryptophan synthase alpha chain: GM415_01350; tryptophan synthase beta chain: trpB (GM415_01345); tryptophan synthase beta chain: GM415_00890.

Glycolysis, core module involving three-carbon compounds (module M00002, complete in this genome):
Step 1: Glycerone phosphate <=> D-Glyceraldehyde 3-phosphate. D-Glyceraldehyde 3-phosphate <=> Glycerone phosphate (R01015, EC 5.3.1.1). Catalysed by triosephosphate isomerase (TIM): GM415_14075.
Step 2: D-Glyceraldehyde 3-phosphate <=> 3-Phospho-D-glyceroyl phosphate. D-Glyceraldehyde 3-phosphate + Orthophosphate + NAD+ <=> 3-Phospho-D-glyceroyl phosphate + NADH + H+ (R01061, EC 1.2.1.12). Catalysed by glyceraldehyde 3-phosphate dehydrogenase (phosphorylating): gap (GM415_06095), gap (GM415_14390).
Step 3: 3-Phospho-D-glyceroyl phosphate <=> 3-Phospho-D-glycerate. ATP + 3-Phospho-D-glycerate <=> ADP + 3-Phospho-D-glyceroyl phosphate (R01512, EC 2.7.2.3). Catalysed by phosphoglycerate kinase: pgk (GM415_14080).
Step 4: 3-Phospho-D-glycerate <=> 2-Phospho-D-glycerate. 2-Phospho-D-glycerate <=> 3-Phospho-D-glycerate (R01518, EC 5.4.2.11, 5.4.2.12). Catalysed by 2,3-bisphosphoglycerate-dependent phosphoglycerate mutase: gpmA (GM415_12635); 2,3-bisphosphoglycerate-independent phosphoglycerate mutase: GM415_14835; 2,3-bisphosphoglycerate-dependent phosphoglycerate mutase: GM415_04900; 2,3-bisphosphoglycerate-independent phosphoglycerate mutase: GM415_13485, apgM (GM415_16720).
Step 5: 2-Phospho-D-glycerate <=> Phosphoenolpyruvate. 2-Phospho-D-glycerate <=> Phosphoenolpyruvate + H2O (R00658, EC 4.2.1.11). Catalysed by enolase 1/2/3: GM415_02860.
Step 6: Phosphoenolpyruvate => Pyruvate. ATP + Pyruvate <=> ADP + Phosphoenolpyruvate (R00200, EC 2.7.1.40). Catalysed by pyruvate kinase: pyk (GM415_08280).

Ornithine biosynthesis, glutamate => ornithine (module M00028, complete in this genome):
Step 1: L-Glutamate => N-Acetyl-L-glutamate. Acetyl-CoA + L-Glutamate <=> CoA + N-Acetyl-L-glutamate (R00259, EC 2.3.1.1). Catalysed by amino-acid N-acetyltransferase: GM415_06910; glutamate N-acetyltransferase / amino-acid N-acetyltransferase: argJ (GM415_07385).
Step 2: N-Acetyl-L-glutamate => N-Acetyl-L-glutamate 5-phosphate. ATP + N-Acetyl-L-glutamate <=> ADP + N-Acetyl-L-glutamate 5-phosphate (R02649, EC 2.7.2.8). Catalysed by acetylglutamate kinase: argB (GM415_00185).
Step 3: N-Acetyl-L-glutamate 5-phosphate => N-Acetyl-L-glutamate 5-semialdehyde. N-Acetyl-L-glutamate 5-semialdehyde + Orthophosphate + NADP+ <=> N-Acetyl-L-glutamate 5-phosphate + NADPH + H+ (R03443, EC 1.2.1.38). Catalysed by N-acetyl-gamma-glutamyl-phosphate reductase: GM415_08730.
Step 4: N-Acetyl-L-glutamate 5-semialdehyde => N-Acetylornithine. N-Acetylornithine + 2-Oxoglutarate <=> N-Acetyl-L-glutamate 5-semialdehyde + L-Glutamate (R02283, EC 2.6.1.11). Catalysed by acetylornithine/N-succinyldiaminopimelate aminotransferase: GM415_13890.
Step 5: N-Acetylornithine => L-Ornithine. N-Acetylornithine + L-Glutamate <=> L-Ornithine + N-Acetyl-L-glutamate (R02282, EC 2.3.1.35). Catalysed by glutamate N-acetyltransferase / amino-acid N-acetyltransferase: argJ.

Pentose phosphate pathway, non-oxidative phase, fructose-6P => ribose-5P (module M00007, complete in this genome):
Step 1: D-Fructose 6-phosphate + D-Glyceraldehyde 3-phosphate <=> D-Erythrose 4-phosphate + D-Xylulose 5-phosphate (R01067, EC 2.2.1.1). Catalysed by transketolase: GM415_02265, GM415_04295, GM415_04310, tkt (GM415_06635).
Step 2: D-Erythrose 4-phosphate + D-Fructose 6-phosphate <=> Sedoheptulose 7-phosphate + D-Glyceraldehyde 3-phosphate. Sedoheptulose 7-phosphate + D-Glyceraldehyde 3-phosphate <=> D-Erythrose 4-phosphate + D-Fructose 6-phosphate (R08575, EC 2.2.1.2). Catalysed by transaldolase: fsa (GM415_03000).
Step 3: Sedoheptulose 7-phosphate + D-Glyceraldehyde 3-phosphate <=> D-Ribose 5-phosphate + D-Xylulose 5-phosphate (R01641, EC 2.2.1.1). Catalysed by transketolase: GM415_02265, GM415_04295, GM415_04310, tkt.
Step 4: D-Xylulose 5-phosphate <=> D-Ribulose 5-phosphate. D-Ribulose 5-phosphate <=> D-Xylulose 5-phosphate (R01529, EC 5.1.3.1). Catalysed by ribulose-phosphate 3-epimerase: rpe (GM415_11925).
Step 5: D-Ribulose 5-phosphate <=> D-Ribose 5-phosphate. D-Ribose 5-phosphate <=> D-Ribulose 5-phosphate (R01056, EC 5.3.1.6). Catalysed by ribose 5-phosphate isomerase B: rpiB (GM415_06640).

Citrate cycle, first carbon oxidation, oxaloacetate => 2-oxoglutarate (module M00010, complete in this genome):
Step 1: Oxaloacetate + Acetyl-CoA => Citrate. Citrate + CoA <=> Acetyl-CoA + H2O + Oxaloacetate (R00351, EC 2.3.3.1). Catalysed by citrate synthase: GM415_16115.
Step 2: Citrate => Isocitrate. Citrate <=> cis-Aconitate + H2O (R01325, EC 4.2.1.3). Catalysed by aconitate hydratase A / 2-methylisocitrate dehydratase: GM415_07060. Then: Isocitrate <=> cis-Aconitate + H2O (R01900, EC 4.2.1.3). Catalysed by aconitate hydratase A / 2-methylisocitrate dehydratase: GM415_07060. Alternatively: Citrate <=> Isocitrate (R01324, EC 4.2.1.3). Catalysed by aconitate hydratase A / 2-methylisocitrate dehydratase: GM415_07060.
Step 3: Isocitrate => 2-Oxoglutarate. Isocitrate + NADP+ <=> Oxalosuccinate + NADPH + H+ (R01899, EC 1.1.1.42). Catalysed by isocitrate dehydrogenase: GM415_00870. Then: Oxalosuccinate <=> 2-Oxoglutarate + CO2 (R00268, EC 1.1.1.42). Catalysed by isocitrate dehydrogenase: GM415_00870. Alternatively: Isocitrate + NADP+ <=> 2-Oxoglutarate + CO2 + NADPH + H+ (R00267, EC 1.1.1.42). Catalysed by isocitrate dehydrogenase: GM415_00870.

Proline biosynthesis, glutamate => proline (module M00015, complete in this genome):
Step 1: L-Glutamate => L-Glutamyl 5-phosphate. ATP + L-Glutamate <=> ADP + L-Glutamyl 5-phosphate (R00239, EC 2.7.2.11). Catalysed by glutamate 5-kinase: proB (GM415_00155).
Step 2: L-Glutamyl 5-phosphate => L-Glutamate 5-semialdehyde. L-Glutamate 5-semialdehyde + Orthophosphate + NADP+ <=> L-Glutamyl 5-phosphate + NADPH + H+ (R03313, EC 1.2.1.41). Catalysed by glutamate-5-semialdehyde dehydrogenase: GM415_00720.
Step 3: L-Glutamate 5-semialdehyde => (S)-1-Pyrroline-5-carboxylate. L-Glutamate 5-semialdehyde <=> (S)-1-Pyrroline-5-carboxylate + H2O (R03314). Non-enzymatic.
Step 4: (S)-1-Pyrroline-5-carboxylate => L-Proline. L-Proline + NADP+ <=> (S)-1-Pyrroline-5-carboxylate + NADPH + H+ (R01251, EC 1.5.1.2). Catalysed by pyrroline-5-carboxylate reductase: proC (GM415_13830).

Arginine biosynthesis, ornithine => arginine (module M00844, complete in this genome):
Step 1: Carbamoyl phosphate + L-Ornithine => L-Citrulline. Carbamoyl phosphate + L-Ornithine <=> Orthophosphate + L-Citrulline (R01398, EC 2.1.3.3). Catalysed by ornithine carbamoyltransferase: argF (GM415_11285).
Step 2: L-Citrulline + L-Aspartate => N-(L-Arginino)succinate. ATP + L-Citrulline + L-Aspartate <=> AMP + Diphosphate + N-(L-Arginino)succinate (R01954, EC 6.3.4.5). Catalysed by argininosuccinate synthase: GM415_11290.
Step 3: N-(L-Arginino)succinate => L-Arginine + Fumarate. N-(L-Arginino)succinate <=> Fumarate + L-Arginine (R01086, EC 4.3.2.1). Catalysed by argininosuccinate lyase: argH (GM415_11295).

Cysteine biosynthesis, serine => cysteine (module M00021, complete in this genome):
Step 1: L-Serine => O-Acetyl-L-serine. L-Serine + Acetyl-CoA <=> O-Acetyl-L-serine + CoA (R00586, EC 2.3.1.30). Catalysed by serine O-acetyltransferase: GM415_12315, GM415_14820.
Step 2: O-Acetyl-L-serine + Hydrogen sulfide => L-Cysteine. O-Acetyl-L-serine + Hydrogen sulfide <=> L-Cysteine + Acetate (R00897, EC 2.5.1.47). Catalysed by cysteine synthase: GM415_00485, cysK (GM415_14815).

Lysine biosynthesis, succinyl-DAP pathway, aspartate => lysine (module M00016, partly present):
Step 1: L-Aspartate => 4-Phospho-L-aspartate. Reaction R00480 (GM415_14375), as in step 1 of module M00527.
Step 2: 4-Phospho-L-aspartate => L-Aspartate 4-semialdehyde. Reaction R02291 (GM415_12755), as in step 2 of module M00527.
Step 3: L-Aspartate 4-semialdehyde => (2S,4S)-4-Hydroxy-2,3,4,5-tetrahydrodipicolinate. Reaction R10147 (GM415_13715), as in step 3 of module M00527.
Step 4: (2S,4S)-4-Hydroxy-2,3,4,5-tetrahydrodipicolinate => 2,3,4,5-Tetrahydrodipicolinate. Reaction R04198 (GM415_14885), as in step 4 of module M00527. Alternatively: Reaction R04199 (GM415_14885), as in step 4 of module M00527.
Step 5: 2,3,4,5-Tetrahydrodipicolinate => N-Succinyl-2-L-amino-6-oxoheptanedioate. Reaction R04365. No gene is listed for this step.
Step 6: N-Succinyl-2-L-amino-6-oxoheptanedioate => N-Succinyl-LL-2,6-diaminoheptanedioate. N-Succinyl-LL-2,6-diaminoheptanedioate + 2-Oxoglutarate <=> N-Succinyl-2-L-amino-6-oxoheptanedioate + L-Glutamate (R04475, EC 2.6.1.17). Catalysed by acetylornithine/N-succinyldiaminopimelate aminotransferase: GM415_13890.
Step 7: N-Succinyl-LL-2,6-diaminoheptanedioate => LL-2,6-Diaminoheptanedioate. N-Succinyl-LL-2,6-diaminoheptanedioate + H2O <=> Succinate + LL-2,6-Diaminoheptanedioate (R02734, EC 3.5.1.18). Catalysed by succinyl-diaminopimelate desuccinylase: GM415_13760.
Step 8: LL-2,6-Diaminoheptanedioate => meso-2,6-Diaminoheptanedioate. Reaction R02735 (GM415_04705), as in step 6 of module M00527.
Step 9: meso-2,6-Diaminoheptanedioate => L-Lysine. Reaction R00451 (lysA), as in step 7 of module M00527.

Histidine biosynthesis, PRPP => histidine (module M00026, partly present):
Step 1: 5-Phospho-alpha-D-ribose 1-diphosphate => 1-(5-Phospho-D-ribosyl)-ATP. 1-(5-Phospho-D-ribosyl)-ATP + Diphosphate <=> ATP + 5-Phospho-alpha-D-ribose 1-diphosphate (R01071, EC 2.4.2.17). Catalysed by ATP phosphoribosyltransferase: GM415_06980.
Step 2: 1-(5-Phospho-D-ribosyl)-ATP => Phosphoribosyl-AMP. Reaction R04035. No gene is listed for this step.
Step 3: Phosphoribosyl-AMP => 5-(5-Phospho-D-ribosylaminoformimino)-1-(5-phosphoribosyl)-imidazole-4-carboxamide. Phosphoribosyl-AMP + H2O <=> 5-(5-Phospho-D-ribosylaminoformimino)-1-(5-phosphoribosyl)-imidazole-4-carboxamide (R04037, EC 3.5.4.19). Catalysed by phosphoribosyl-AMP cyclohydrolase: hisI (GM415_06975).
Step 4: 5-(5-Phospho-D-ribosylaminoformimino)-1-(5-phosphoribosyl)-imidazole-4-carboxamide <=> N-(5'-Phospho-D-1'-ribulosylformimino)-5-amino-1-(5''-phospho-D-ribosyl)-4-imidazolecarboxamide (R04640, EC 5.3.1.16). Catalysed by phosphoribosylformimino-5-aminoimidazole carboxamide ribotide isomerase: hisA (GM415_16770).
Step 5: N-(5'-Phospho-D-1'-ribulosylformimino)-5-amino-1-(5''-phospho-D-ribosyl)-4-imidazolecarboxamide => D-erythro-1-(Imidazol-4-yl)glycerol 3-phosphate. N-(5'-Phospho-D-1'-ribulosylformimino)-5-amino-1-(5''-phospho-D-ribosyl)-4-imidazolecarboxamide + L-Glutamine <=> D-erythro-1-(Imidazol-4-yl)glycerol 3-phosphate + 1-(5'-Phosphoribosyl)-5-amino-4-imidazolecarboxamide + L-Glutamate (R04558, EC 4.3.2.10). Catalysed by imidazole glycerol-phosphate synthase subunit HisF: hisF (GM415_13080); imidazole glycerol-phosphate synthase subunit HisH: hisH (GM415_13085).
Step 6: D-erythro-1-(Imidazol-4-yl)glycerol 3-phosphate => 3-(Imidazol-4-yl)-2-oxopropyl phosphate. D-erythro-1-(Imidazol-4-yl)glycerol 3-phosphate <=> 3-(Imidazol-4-yl)-2-oxopropyl phosphate + H2O (R03457, EC 4.2.1.19). Catalysed by imidazoleglycerol-phosphate dehydratase: hisB (GM415_16780).
Step 7: 3-(Imidazol-4-yl)-2-oxopropyl phosphate => L-Histidinol phosphate. L-Histidinol phosphate + 2-Oxoglutarate <=> 3-(Imidazol-4-yl)-2-oxopropyl phosphate + L-Glutamate (R03243, EC 2.6.1.9). Catalysed by histidinol-phosphate aminotransferase: hisC (GM415_07140), GM415_17615.
Step 8: L-Histidinol phosphate => L-Histidinol. Reaction R03013. No gene is listed for this step.
Step 9: L-Histidinol => L-Histidinal. L-Histidinol + NAD+ <=> L-Histidinal + NADH + H+ (R03012, EC 1.1.1.23). Catalysed by histidinol dehydrogenase: hisD (GM415_10915).
Step 10: L-Histidinal => L-Histidine. L-Histidinal + H2O + NAD+ <=> L-Histidine + NADH + H+ (R01163, EC 1.1.1.23). Catalysed by histidinol dehydrogenase: hisD.

Methionine biosynthesis, aspartate => homoserine => methionine (module M00017, partly present):
Step 1: L-Aspartate => 4-Phospho-L-aspartate. Reaction R00480 (GM415_14375), as in step 1 of module M00527.
Step 2: 4-Phospho-L-aspartate => L-Aspartate 4-semialdehyde. Reaction R02291 (GM415_12755), as in step 2 of module M00527.
Step 3: L-Aspartate 4-semialdehyde => L-Homoserine. L-Homoserine + NAD+ <=> L-Aspartate 4-semialdehyde + NADH + H+ (R01773, EC 1.1.1.3). Catalysed by homoserine dehydrogenase: GM415_13490. Alternatively: L-Homoserine + NADP+ <=> L-Aspartate 4-semialdehyde + NADPH + H+ (R01775, EC 1.1.1.3). Catalysed by homoserine dehydrogenase: GM415_13490.
Step 4: L-Homoserine => O-Succinyl-L-homoserine. Succinyl-CoA + L-Homoserine <=> CoA + O-Succinyl-L-homoserine (R01777, EC 2.3.1.46). Catalysed by homoserine O-acetyltransferase/O-succinyltransferase: GM415_03510.
Step 5: O-Succinyl-L-homoserine => L-Cystathionine. Reaction R03260. No gene is listed for this step.
Step 6: From the product of step 3: L-Homoserine => O-Phospho-L-homoserine. Reaction R01771. No gene is listed for this step.
Step 7: O-Phospho-L-homoserine => L-Cystathionine. Reaction R13363. No gene is listed for this step.
Step 8: L-Cystathionine => L-Homocysteine. Reaction R01286. No gene is listed for this step.
Step 9: L-Homocysteine => L-Methionine. 5-Methyltetrahydrofolate + L-Homocysteine <=> Tetrahydrofolate + L-Methionine (R00946, EC 2.1.1.13). Catalysed by 5-methyltetrahydrofolate--homocysteine methyltransferase: GM415_06665.

Shikimate pathway, phosphoenolpyruvate + erythrose-4P => chorismate (module M00022, partly present):
Step 1: Phosphoenolpyruvate + D-Erythrose 4-phosphate => 2-Dehydro-3-deoxy-D-arabino-heptonate 7-phosphate. Reaction R01826. No gene is listed for this step.
Step 2: 2-Dehydro-3-deoxy-D-arabino-heptonate 7-phosphate => 3-Dehydroquinate. Reaction R03083. No gene is listed for this step.
Step 3: 3-Dehydroquinate => 3-Dehydroshikimate. 3-Dehydroquinate <=> 3-Dehydroshikimate + H2O (R03084, EC 4.2.1.10). Catalysed by 3-dehydroquinate dehydratase II: GM415_14140.
Step 4: 3-Dehydroshikimate => Shikimate. Reaction R02413. No gene is listed for this step.
Step 5: Shikimate => Shikimate 3-phosphate. ATP + Shikimate <=> ADP + Shikimate 3-phosphate (R02412, EC 2.7.1.71). Catalysed by shikimate kinase: GM415_07775, aroL (GM415_16505).
Step 6: Shikimate 3-phosphate => 5-O-(1-Carboxyvinyl)-3-phosphoshikimate. Phosphoenolpyruvate + Shikimate 3-phosphate <=> Orthophosphate + 5-O-(1-Carboxyvinyl)-3-phosphoshikimate (R03460, EC 2.5.1.19). Catalysed by 3-phosphoshikimate 1-carboxyvinyltransferase: aroA (GM415_01310), GM415_07070.
Step 7: 5-O-(1-Carboxyvinyl)-3-phosphoshikimate => Chorismate. 5-O-(1-Carboxyvinyl)-3-phosphoshikimate <=> Chorismate + Orthophosphate (R01714, EC 4.2.3.5). Catalysed by chorismate synthase: aroC (GM415_16490).

Phenylalanine biosynthesis, chorismate => phenylpyruvate => phenylalanine (module M00024, partly present):
Step 1: Chorismate <=> Prephenate (R01715, EC 5.4.99.5). Catalysed by chorismate mutase / prephenate dehydratase: pheA (GM415_01305); chorismate mutase / prephenate dehydrogenase: GM415_01315.
Step 2: Prephenate => Phenylpyruvate. Prephenate <=> Phenylpyruvate + H2O + CO2 (R01373, EC 4.2.1.51). Catalysed by chorismate mutase / prephenate dehydratase: pheA.
Step 3: Phenylpyruvate => L-Phenylalanine. L-Phenylalanine + 2-Oxoglutarate <=> Phenylpyruvate + L-Glutamate (R00694, EC 2.6.1.1, 2.6.1.9). Catalysed by aspartate aminotransferase: GM415_06745; histidinol-phosphate aminotransferase: hisC, GM415_17615; aspartate aminotransferase: GM415_10565.

Tyrosine biosynthesis, chorismate => HPP => tyrosine (module M00025, partly present):
Step 1: Chorismate => Prephenate. Reaction R01715 (pheA, GM415_01315), as in step 1 of module M00024.
Step 2: Prephenate => 3-(4-Hydroxyphenyl)pyruvate. Prephenate + NAD+ <=> 3-(4-Hydroxyphenyl)pyruvate + CO2 + NADH + H+ (R01728, EC 1.3.1.12). Catalysed by chorismate mutase / prephenate dehydrogenase: GM415_01315.
Step 3: 3-(4-Hydroxyphenyl)pyruvate => L-Tyrosine. L-Tyrosine + 2-Oxoglutarate <=> 3-(4-Hydroxyphenyl)pyruvate + L-Glutamate (R00734, EC 2.6.1.1, 2.6.1.9). Catalysed by aspartate aminotransferase: GM415_06745; histidinol-phosphate aminotransferase: hisC, GM415_17615; aspartate aminotransferase: GM415_10565.

Isoleucine biosynthesis, pyruvate => 2-oxobutanoate (module M00535, partly present):
Step 1: Pyruvate => (R)-2-Methylmalate. Reaction R07399. No gene is listed for this step.
Step 2: (R)-2-Methylmalate => 2-Methylmaleate. (R)-2-Methylmalate <=> 2-Methylmaleate + H2O (R03896, EC 4.2.1.35). Catalysed by 3-isopropylmalate/(R)-2-methylmalate dehydratase large subunit: leuC (GM415_12705); 3-isopropylmalate/(R)-2-methylmalate dehydratase small subunit: leuD (GM415_12710).
Step 3: 2-Methylmaleate => D-erythro-3-Methylmalate. 2-Methylmaleate + H2O <=> D-erythro-3-Methylmalate (R03898, EC 4.2.1.35). Catalysed by 3-isopropylmalate/(R)-2-methylmalate dehydratase large subunit: leuC; 3-isopropylmalate/(R)-2-methylmalate dehydratase small subunit: leuD.
Step 4: D-erythro-3-Methylmalate => 2-Oxobutanoate. 2-Oxobutanoate + CO2 + NADH + H+ <=> D-erythro-3-Methylmalate + NAD+ (R00994, EC 1.1.1.85). Catalysed by 3-isopropylmalate dehydrogenase: leuB (GM415_12715).

Serine biosynthesis, glycerate-3P => serine (module M00020, partly present):
Step 1: 3-Phospho-D-glycerate <=> 3-Phosphonooxypyruvate. 3-Phospho-D-glycerate + NAD+ <=> 3-Phosphonooxypyruvate + NADH + H+ (R01513, EC 1.1.1.95). Catalysed by D-3-phosphoglycerate dehydrogenase / 2-oxoglutarate reductase: GM415_08435.
Step 2: 3-Phosphonooxypyruvate <=> O-Phospho-L-serine. Reaction R04173. No gene is listed for this step.
Step 3: O-Phospho-L-serine => L-Serine. O-Phospho-L-serine + H2O <=> L-Serine + Orthophosphate (R00582, EC 3.1.3.3). Catalysed by phosphoserine phosphatase: serB (GM415_06115).

Formaldehyde assimilation, ribulose monophosphate pathway (module M00345, partly present):
Step 1: D-Ribulose 5-phosphate + Formaldehyde <=> D-arabino-Hex-3-ulose 6-phosphate. Reaction R05338. No gene is listed for this step.
Step 2: D-arabino-Hex-3-ulose 6-phosphate <=> D-Fructose 6-phosphate. Reaction R05339. No gene is listed for this step.
Step 3: D-Fructose 6-phosphate <=> D-Fructose 1,6-bisphosphate. ATP + D-Fructose 6-phosphate <=> ADP + D-Fructose 1,6-bisphosphate (R00756, EC 2.7.1.11). Catalysed by 6-phosphofructokinase 1: GM415_02810, GM415_05085.
Step 4: D-Fructose 1,6-bisphosphate <=> D-Glyceraldehyde 3-phosphate. D-Fructose 1,6-bisphosphate <=> Glycerone phosphate + D-Glyceraldehyde 3-phosphate (R01068, EC 4.1.2.13). Catalysed by fructose-bisphosphate aldolase, class II: GM415_01085; fructose-bisphosphate aldolase, class I: GM415_05815; fructose-bisphosphate aldolase / 2-amino-3,7-dideoxy-D-threo-hept-6-ulosonate synthase: GM415_01295, GM415_12265.

Further reactions:
L-Methionine => S-Adenosyl-L-methionine. Orthophosphate + Diphosphate + S-Adenosyl-L-methionine <=> ATP + L-Methionine + H2O (R00177, EC 2.5.1.6). Catalysed by S-adenosylmethionine synthetase: GM415_01275.
L-Arginine => L-Ornithine + Urea. L-Arginine + H2O <=> L-Ornithine + Urea (R00551, EC 3.5.3.1). Catalysed by arginase: speB (GM415_10195).
O-Phospho-L-homoserine => L-Threonine. O-Phospho-L-homoserine + H2O <=> L-Threonine + Orthophosphate (R01466, EC 4.2.3.1). Catalysed by threonine synthase: GM415_00480, GM415_08400, thrC (GM415_10860).
L-Arogenate => L-Phenylalanine. L-Arogenate <=> L-Phenylalanine + H2O + CO2 (R00691, EC 4.2.1.51). Catalysed by chorismate mutase / prephenate dehydratase: pheA.
D-Ribose 5-phosphate => 5-Phospho-alpha-D-ribose 1-diphosphate. ATP + D-Ribose 5-phosphate <=> AMP + 5-Phospho-alpha-D-ribose 1-diphosphate (R01049, EC 2.7.6.1). Catalysed by ribose-phosphate pyrophosphokinase: prs (GM415_10240).
Pyruvate => Oxaloacetate. ATP + Pyruvate + HCO3- <=> ADP + Orthophosphate + Oxaloacetate (R00344, EC 6.4.1.1). Catalysed by pyruvate carboxylase: GM415_14675; pyruvate carboxylase subunit A: GM415_13560.
3-Methyl-2-oxobutanoic acid => alpha-Isopropylmalate. alpha-Isopropylmalate + CoA <=> Acetyl-CoA + 3-Methyl-2-oxobutanoic acid + H2O (R01213, EC 2.3.3.13). Catalysed by 2-isopropylmalate synthase: GM415_12700, GM415_14380.
alpha-Isopropylmalate => (2R,3S)-3-Isopropylmalate. (2R,3S)-3-Isopropylmalate <=> alpha-Isopropylmalate (R10170, EC 4.2.1.33). Catalysed by 3-isopropylmalate/(R)-2-methylmalate dehydratase large subunit: leuC; 3-isopropylmalate/(R)-2-methylmalate dehydratase small subunit: leuD.
(2R,3S)-3-Isopropylmalate => 4-Methyl-2-oxopentanoate. (2R,3S)-3-Isopropylmalate + NAD+ <=> 4-Methyl-2-oxopentanoate + CO2 + NADH + H+ (R10052, EC 1.1.1.85). Catalysed by 3-isopropylmalate dehydrogenase: leuB.
L-Aspartate <=> Oxaloacetate. L-Aspartate + 2-Oxoglutarate <=> Oxaloacetate + L-Glutamate (R00355, EC 2.6.1.1). Catalysed by aspartate aminotransferase: GM415_06745; aspartate aminotransferase: GM415_10565.
L-Aspartate => L-Alanine. L-Aspartate <=> L-Alanine + CO2 (R00397, EC 4.1.1.12). Catalysed by aspartate 4-decarboxylase: GM415_11140.
L-Aspartate => L-Asparagine. ATP + L-Aspartate + L-Glutamine + H2O <=> AMP + Diphosphate + L-Asparagine + L-Glutamate (R00578, EC 6.3.5.4). Catalysed by asparagine synthase (glutamine-hydrolysing): asnB (GM415_02205), asnB (GM415_03900), asnB (GM415_04215), asnB (GM415_12305).
L-Glutamate => L-Glutamine. ATP + L-Glutamate + Ammonia <=> ADP + Orthophosphate + L-Glutamine (R00253, EC 6.3.1.2). Catalysed by glutamine synthetase: GM415_03745, GM415_04655, GM415_10585.
L-Glutamine => L-Glutamate. 2 L-Glutamate + NADP+ <=> L-Glutamine + 2-Oxoglutarate + NADPH + H+ (R00114, EC 1.4.1.13). Catalysed by glutamate synthase (NADPH) large chain: GM415_12440; glutamate synthase (NADPH) small chain: gltA (GM415_04625).
L-Threonine <=> Glycine. L-Threonine <=> Glycine + Acetaldehyde (R00751, EC 4.1.2.48). Catalysed by threonine aldolase: GM415_08560.
Glycine <=> L-Serine. 5,10-Methylenetetrahydrofolate + Glycine + H2O <=> Tetrahydrofolate + L-Serine (R00945, EC 2.1.2.1). Catalysed by glycine hydroxymethyltransferase: GM415_08195.
L-Serine => Pyruvate. L-Serine <=> Pyruvate + Ammonia (R00220, EC 4.3.1.17). Catalysed by L-serine dehydratase: GM415_15700.
(S)-1-Pyrroline-5-carboxylate => L-Proline. L-Proline + NAD+ <=> (S)-1-Pyrroline-5-carboxylate + NADH + H+ (R01248, EC 1.5.1.2). Catalysed by pyrroline-5-carboxylate reductase: proC.
O-Phospho-L-serine => L-Cysteine. O-Phospho-L-serine + Hydrogen sulfide <=> L-Cysteine + Orthophosphate (R07274, EC 2.5.1.47). Catalysed by cysteine synthase: GM415_00485, cysK.
L-Histidinol => L-Histidine. L-Histidinol + 2 NAD+ + H2O <=> L-Histidine + 2 NADH + 2 H+ (R01158, EC 1.1.1.23). Catalysed by histidinol dehydrogenase: hisD.
L-Leucine <=> 4-Methyl-2-oxopentanoate. L-Leucine + 2-Oxoglutarate <=> 4-Methyl-2-oxopentanoate + L-Glutamate (R01090, EC 2.6.1.42). Catalysed by branched-chain amino acid aminotransferase: GM415_12760, GM415_13500.

Modules complete in this genome:
Lysine biosynthesis, DAP aminotransferase pathway, aspartate => lysine (M00527)
Valine/isoleucine biosynthesis, pyruvate => valine / 2-oxobutanoate => isoleucine (M00019)
Cysteine biosynthesis, serine => cysteine (M00021)
Tryptophan biosynthesis, chorismate => tryptophan (M00023)
Ornithine biosynthesis, glutamate => ornithine (M00028)
Citrate cycle, first carbon oxidation, oxaloacetate => 2-oxoglutarate (M00010)
Glycolysis, core module involving three-carbon compounds (M00002)
PRPP biosynthesis, ribose-5P => PRPP (M00005)
Pentose phosphate pathway, non-oxidative phase, fructose-6P => ribose-5P (M00007)
Proline biosynthesis, glutamate => proline (M00015)
Leucine biosynthesis, 2-oxoisovalerate => 2-oxoisocaproate (M00432)
Arginine biosynthesis, ornithine => arginine (M00844)
